superpathway of fatty acid biosynthesis II (plant) in an organism or community that the file does not name
Subsystem of sbicolor_3.1.1_plastid_Thylakoid_Reconstruction_ComplexFix_070224 (samseaver/RNASeq_Enzyme_Abundance), a genome-scale metabolic model of an organism or community that the file does not name. It holds 12 reactions and 12 genes.
The model file names no subsystems; reactions are grouped by the subsystem or pathway that their identifiers have in BiGG, VMH, KEGG or MetaCyc, so a group may be only a fragment of its pathway.

reaction | equation | compartment | EC | gene rule | PMID
(3R)-3-hydroxypalmitoyl-[acyl-carrier protein] hydro-lyase (hexadec-2-enoyl-[acyl-carrier protein]-forming) | O-(S-3R-hydroxyhexadecanoylpantetheine-4'-phosphoryl)-L-serine residue <=> H2O + H+ + (2E)-Hexadecenoyl-[acp] | d0 | 4.2.1.61 | Sobic.009G150900 or Sobic.007G079600 | -
enoyl-[acyl-carrier-protein] reductase (NADH) (n-C16:0) | (2E)-Hexadecenoyl-[acp] + NADH + H+ <=> Palmitoyl-ACP + NAD | d0 | 1.3.1.9 | Sobic.007G112100 or Sobic.002G151000 | -
fatty-acyl-ACP hydrolase | H2O + Palmitoyl-ACP <=> Palmitate + ACP | d0 | 3.1.2.14 | Sobic.010G180400 or Sobic.004G088100 or Sobic.010G033300 | -
3-oxo-palmitoyl-[acyl-carrier protein] synthase | Myristoyl-ACP + Malonyl-acyl-carrierprotein- <=> 3-oxohexadecanoyl-acp + CO2 + ACP | d0 | 2.3.1.41 | Sobic.010G073500 | -
3-oxo-palmitoyl-[acyl-carrier protein] reductase | NADP + O-(S-3R-hydroxyhexadecanoylpantetheine-4'-phosphoryl)-L-serine residue <=> NADPH + H+ + 3-oxohexadecanoyl-acp | d0 | 1.1.1.100 | Sobic.004G152800 or Sobic.006G043700 | -
3-oxo-stearoyl-[acyl-carrier protein] synthase | 2 H+ + Malonyl-CoA + Palmitoyl-ACP <=> 3-Oxostearoyl-[acp] + CoA + CO2 | d0 | 2.3.1.41 | Sobic.010G073500 or Sobic.001G344400 or Sobic.002G374600 | -
(3R)-3-hydroxydecanoyl-[acyl-carrier protein] hydro-lyase | (R)-3-Hydroxydecanoyl-[acyl-carrier protein] <=> O-(S-2E-decenoylpantetheine-4'-phosphoryl)-L-serine residue + H2O | d0 | 4.2.1.60 | Sobic.009G150900 or Sobic.007G079600 | -
trans-delta2-decenoyl-[acp]-reductase | NAD + Decanoyl-ACP <=> NADH + H+ + O-(S-2E-decenoylpantetheine-4'-phosphoryl)-L-serine residue | d0 | 1.3.1.9 | Sobic.007G112100 or Sobic.002G151000 | -
acetoacetyl-[acyl-carrier protein] reductase | NADPH + H+ + Acetoacetyl-ACP <=> NADP + Beta-3-hydroxybutyryl-ACPs | d0 | 1.1.1.100 | Sobic.004G152800 or Sobic.006G043700 | -
3-oxo-octanoyl-[acyl-carrier protein] reductase | NADP + 3-Hydroxy-octanoyl-ACPs <=> NADPH + H+ + 3-oxooctanoyl-acp | d0 | 1.1.1.100 | Sobic.004G152800 or Sobic.006G043700 | -
crotonyl-[acp] reductase | NADH + H+ + Crotonyl-ACPs <=> NAD + Butyryl-ACP | d0 | 1.3.1.9 | Sobic.007G112100 or Sobic.002G151000 | -
enoyl-[acyl-carrier-protein] reductase (NADH) (n-C14:0) | NAD + Myristoyl-ACP <=> NADH + 2 H+ + (2E)-Tetradecenoyl-[acp] | d0 | 1.3.1.9 | Sobic.007G112100 or Sobic.002G151000 | -

Genes: Sobic.007G112100, Sobic.002G151000, Sobic.010G180400, Sobic.004G088100, Sobic.010G033300, Sobic.009G150900, Sobic.007G079600, Sobic.004G152800, Sobic.006G043700, Sobic.010G073500, Sobic.001G344400, Sobic.002G374600